Glycine, serine and threonine metabolism in an organism or community that the file does not name
Subsystem of BovataMiyake (maureencarey/paradigm), a genome-scale metabolic model of an organism or community that the file does not name. It holds 4 reactions and 4 genes.
The model file names no subsystems; reactions are grouped by the subsystem or pathway that their identifiers have in BiGG, VMH, KEGG or MetaCyc, so a group may be only a fragment of its pathway.

reaction | equation | compartment | EC | gene rule | PMID
Glycine-cleavage complex | Glycine + H+ + Lipoylprotein → S Aminomethyldihydrolipoylprotein + CO2 | cytosol | 1.4.4.2 | BOVATA_038160-t37_1-p1 | -
Dihydrolipoamide dehydrogenase | Dihydrolipoyl carrier protein LarG + NAD+ → H+ + Lipoyl carrier protein LarG + NADH | cytosol | - | BOVATA_038160-t37_1-p1 | -
2-Oxobutanoate dehydrogenase, cytosolic | 2-Oxobutanoate + CoA + NAD+ → CO2 + NADH + Propanoyl-CoA | cytosol | - | (BOVATA_002260-t37_1-p1 and BOVATA_020840-t37_1-p1 and BOVATA_033290-t37_1-p1 and BOVATA_038160-t37_1-p1) or (BOVATA_002260-t37_1-p1 and BOVATA_020840-t37_1-p1 and BOVATA_033290-t37_1-p1) | -
GCC2 | S aminomethyldihydrolipoamide + 5,6,7,8-Tetrahydrofolate → Dihydrolipoamide + 5,10-Methylenetetrahydrofolate + Ammonium | cytosol | 2.1.2.10 | - | -

Genes: BOVATA_038160-t37_1-p1, BOVATA_002260-t37_1-p1, BOVATA_020840-t37_1-p1, BOVATA_033290-t37_1-p1